Cardiolipin Biosynthesis CL(14:0/16:0/20:0/20:1(11Z)) (SMP0008185, PW009043)

Organism: Saccharomyces cerevisiae
Category: Metabolite Pathway / Metabolic

Description:
The biosynthesis of cardiolipin (CL) begins in the endoplasmic reticulum. Glycerone phosphate interacts with an NADPH resulting in the release of NADP and glycerol 3-phosphate. Glycerol 3-phosphate reacts with glycerol-3-phosphate O-acyltransferase resulting in the release of 1-acyl-sn-glycerol 3-phosphate (lysophosphatidic acid or LysoPA). The resulting compound reacts with an acyl-CoA via lysophosphatidate acyltransferase, resulting in the release of a phosphatidic acid (PA or 1,2-diacyl-sn-glycerol 3-phosphate). Phosphatidic acid is transported to the mitochondrial outer membrane. Once in, it gets transported into the mitochondrial inner membrane. The phosphatidic acid reacts with cytidine triphosphate through a phosphatidate cytidyltransferase resulting in the release of a CDP-diacylglycerol (CDP-DG). The resulting compound reacts with a glycerol 3-phosphate through a CDP-diacylglycerol-glycerol-3-phosphate 3-phosphatidyltransferase resulting in the release of cytidine monophosphate and phosphatidylglycerophosphate (PGP). PGP reacts with phosphatidylglycerophosphatase GEP4 resulting in the release of phosphatidylglycerol (PG). PG reacts with a CDP-DG through a cardiolipin synthase resulting in the release of CL and cytidine monophosphate. Cardiolipin remodelling begins with the removal of an acyl chain to form 1-monolysocardiolipin (1-MLCL) via the lipase Cld1p. This is followed by the enzyme Taz1p transferring an acyl chain from a phospholipid (e.g. phosphatidylcholine) to reform cardiolipin.

Steps:
1. Hydrogen Ion + Glycerone phosphate + NADPH => NADP + Glycerol 3-phosphate
2. (2E)-Hexadecenoyl-CoA + Glycerol 3-phosphate => Coenzyme A + 1-palmitoylglycerol 3-phosphate; catalysed by Glycerol-3-phosphate O-acyltransferase (GPT2, SCT1)
3. Palmityl-CoA + 1-palmitoylglycerol 3-phosphate => Coenzyme A + PA(14:0/16:0); catalysed by oleoyl-CoA: lysophosphatidate acyltransferase (LOA1, ALE1, TGL4, SLC1, TGL5)
4. Transport: PA(14:0/16:0) [Mitochondrial Outer Membrane] => PA(14:0/16:0) [Inner Membrane]; transporter: Ups1/Mdm35p heterodimer (UPS1, MDM35)
5. Transport: PA(14:0/16:0) [Endoplasmic Reticulum] => PA(14:0/16:0) [Mitochondrial Outer Membrane]; transporter: ERMES COMPLEX (MMM1, MDM12, MDM10, MDM34)
6. Cytidine triphosphate + Hydrogen Ion + PA(14:0/16:0) => CDP-DG(14:0/16:0) + Pyrophosphate; catalysed by Phosphatidate cytidylyltransferase (CDS1, TAM41); EC 2.7.7.41
7. CDP-DG(14:0/16:0) + Glycerol 3-phosphate => PGP(14:0/16:0) + Cytidine monophosphate + Hydrogen Ion; catalysed by CDP-diacylglycerol--glycerol-3-phosphate 3-phosphatidyltransferase (PGS1); EC 2.7.8.5
8. PGP(14:0/16:0) + Water => PG(14:0/16:0) + Phosphate; catalysed by Phosphatidylglycerophosphatase GEP4, mitochondrial (GEP4); EC 3.1.3.27
9. CDP-DG(20:0/20:1(11Z)) + PG(14:0/16:0) => Cytidine monophosphate + CL(14:0/16:0/20:0/20:1(11Z)) + Hydrogen Ion; catalysed by Cardiolipin synthase (CMP-forming) (CRD1); EC 2.7.8.41
10. CL(14:0/16:0/20:0/20:1(11Z)) => CL(14:0/16:0/20:0/20:1(11Z)) (the change is not specified)
11. CL(14:0/16:0/20:0/20:1(11Z)) => 1-MLCL(0:0/14:0/16:0/20:0); catalysed by lipase Cldp1 (CENPK1137D_3078)
12. 1-MLCL(0:0/14:0/16:0/20:0) => 2-MLCL(14:0/16:0/20:0/0:0)
13. 2-MLCL(14:0/16:0/20:0/0:0) => 2-MLCL(14:0/16:0/20:0/0:0) (the change is not specified)
14. 2-MLCL(14:0/16:0/20:0/0:0) => CL(14:0/16:0/20:0/20:1(11Z)); catalysed by transacylase Taz1p (CENPK1137D_1833)

Proteins:
Glycerol-3-phosphate O-acyltransferase 2 (GPT2, P36148); Glycerol-3-phosphate O-acyltransferase 1 (SCT1, P32784); acyl-CoA:lyso-phospholipid acyltransferase (ALE1, Q08548); Probable 1-acyl-sn-glycerol-3-phosphate acyltransferase (SLC1, P33333); Lipase 4 (TGL4, P36165); Lysophosphatidic acid:oleoyl-CoA acyltransferase 1 (LOA1, Q06508); Lipase 5 (TGL5, Q12043); CDP-diacylglycerol--glycerol-3-phosphate 3-phosphatidyltransferase (PGS1, P25578); Phosphatidate cytidylyltransferase, mitochondrial (TAM41, P53230); Phosphatidylglycerophosphatase GEP4, mitochondrial (GEP4, P38812); Protein UPS1, mitochondrial (UPS1, Q05776); Mitochondrial distribution and morphology protein 34 (MDM34, P53083); Phosphatidate cytidylyltransferase (CDS1, P38221); Mitochondrial distribution and morphology protein 35 (MDM35, O60200); Maintenance of mitochondrial morphology protein 1 (MMM1, P41800); Mitochondrial distribution and morphology protein 10 (MDM10, P18409); Mitochondrial distribution and morphology protein 12 (MDM12, Q92328); Cardiolipin synthase (CMP-forming) (CRD1, Q07560); lipase Cldp1 (CENPK1137D_3078, N1P9W4); transacylase Taz1p (CENPK1137D_1833, N1NWI7)

Metabolites:
(2E)-Hexadecenoyl-CoA; 1-MLCL(0:0/14:0/16:0/20:0); 1-palmitoylglycerol 3-phosphate; 2-MLCL(14:0/16:0/20:0/0:0); CDP-DG(14:0/16:0); CDP-DG(20:0/20:1(11Z)); CL(14:0/16:0/20:0/20:1(11Z)); Coenzyme A; Cytidine monophosphate; Cytidine triphosphate; Glycerol 3-phosphate; Glycerone phosphate; Hydrogen Ion; NADP; NADPH; PA(14:0/16:0); PG(14:0/16:0); PGP(14:0/16:0); Palmityl-CoA; Phosphate; Pyrophosphate; Water

References:
PMID 8196651, PMID 7961476, PMID 15210723, PMID 7476212, PMID 8789261, PMID 9169874, PMID 11544256, PMID 8196765, PMID 24374639, PMID 7608137, PMID 1332308, PMID 8972579, PMID 8203164